One subsystem of EMBL GEMs Lactobacillus kefiranofaciens ZW3, a genome-scale metabolic model of Lactobacillus kefiranofaciens ZW3: 18 reactions and 27 genes.
The model file names no subsystems; reactions are grouped by the subsystem or pathway that their identifiers have in BiGG, VMH, KEGG or MetaCyc, so a group may be only a fragment of its pathway.

1. Enolase, EC 4.2.1.11
   D-Glycerate 2-phosphate ⇌ H2O + Phosphoenolpyruvate  (cytosol)
   Genes: WP_013854256.1 or eno

2. Pyruvate kinase, EC 2.7.1.40
   ADP + H+ + Phosphoenolpyruvate → ATP + Pyruvate  (cytosol)
   Genes: WP_013854200.1 or WP_013854560.1

3. L-lactate dehydrogenase, EC 1.1.1.27
   L-Lactate + Nicotinamide adenine dinucleotide ⇌ H+ + Nicotinamide adenine dinucleotide - reduced + Pyruvate  (cytosol)
   Genes: ICI50_RS02890 or ICI50_RS03160 or ICI50_RS01585

4. Phosphoenolpyruvate synthase, EC 2.7.9.2
   ATP + H2O + Pyruvate → AMP + 2 H+ + Phosphoenolpyruvate + Phosphate  (cytosol)
   Genes: WP_025084062.1

5. Phosphoglycerate mutase, EC 5.4.2.12
   D-Glycerate 2-phosphate ⇌ 3-Phospho-D-glycerate  (cytosol)
   Genes: ICI50_RS04960 or ICI50_RS06485 or WP_013854631.1 or WP_013854719.1 or ICI50_RS01150

6. Phosphoglycerate kinase, EC 2.7.2.3
   3-Phospho-D-glycerate + ATP ⇌ 3-Phospho-D-glyceroyl phosphate + ADP  (cytosol)
   Genes: WP_013854434.1

7. Glyceraldehyde-3-phosphate dehydrogenase, EC 1.2.1.59
   Glyceraldehyde 3-phosphate + Nicotinamide adenine dinucleotide + Phosphate ⇌ 3-Phospho-D-glyceroyl phosphate + H+ + Nicotinamide adenine dinucleotide - reduced  (cytosol)
   Genes: WP_013854435.1

8. Fructose-bisphosphate aldolase, EC 4.1.2.13
   D-Fructose 1,6-bisphosphate ⇌ Dihydroxyacetone phosphate + Glyceraldehyde 3-phosphate  (cytosol)
   Genes: WP_013853693.1

9. Triose-phosphate isomerase, EC 5.3.1.1
   Dihydroxyacetone phosphate ⇌ Glyceraldehyde 3-phosphate  (cytosol)
   Genes: WP_013854433.1 or WP_013854434.1

10. Glucose-6-phosphate phosphatase, EC 3.1.3.9
   D-Glucose 6-phosphate + H2O → D-Glucose + Phosphate  (cytosol)
   Genes: ICI50_RS04750

11. Hexokinase (D-glucose:ATP), EC 2.7.1.2
   ATP + D-Glucose → ADP + D-Glucose 6-phosphate + H+  (cytosol)

12. Glucose-6-phosphate isomerase, EC 5.3.1.9
   D-Glucose 6-phosphate ⇌ D-Fructose 6-phosphate  (cytosol)
   Genes: WP_013854395.1

13. Phosphofructokinase, EC 2.7.1.11
   ATP + D-Fructose 6-phosphate → ADP + D-Fructose 1,6-bisphosphate + H+  (cytosol)
   Genes: pfkA

14. 1,4-alpha-glucan branching enzyme (glycogen -> bglycogen), EC 2.4.1.18
   Glycogen → Branching glycogen  (cytosol)
   Genes: glgB

15. Glycogen debranching enzyme (bglycogen -> glycogen), EC 2.4.1.18
   Branching glycogen → Glycogen  (cytosol)

16. Glycogen phosphorylase
   Glycogen + Phosphate → D-Glucose 1-phosphate  (cytosol)
   Genes: WP_013854447.1 or glgB

17. Glucose-1-phosphate adenylyltransferase, EC 2.7.7.27
   ATP + D-Glucose 1-phosphate + H+ → ADPglucose + Diphosphate  (cytosol)
   Genes: WP_013854449.1 or ICI50_RS07325 or WP_013854503.1

18. Glycogen synthase (ADPGlc), EC 2.4.1.21
   ADPglucose → ADP + Glycogen + H+  (cytosol)
   Genes: WP_013854448.1 or ICI50_RS08220

Subsystem: Glycolysis / Gluconeogenesis